Riboflavin metabolism in Flavonifractor plautii
Subsystem of KBase model GCF_001688625.2, a genome-scale metabolic model of Flavonifractor plautii. It holds 9 reactions and 1 gene.
The model file names no subsystems; reactions are grouped by the subsystem or pathway that their identifiers have in BiGG, VMH, KEGG or MetaCyc, so a group may be only a fragment of its pathway.

1. GTP 7,8-8,9-dihydrolase (diphosphate-forming), EC 3.5.4.25
   3 H2O + GTP → PPi + Formate + 3 H+ + 2,5-Diamino-6-(5'-phosphoribosylamino)-4-pyrimidineone  (cytosol)

2. 2,5-Diamino-6-hydroxy-4-(5-phosphoribosylamino)-pyrimidine 2-aminohydrolase, EC 3.5.4.26
   H2O + H+ + 2,5-Diamino-6-(5'-phosphoribosylamino)-4-pyrimidineone → NH3 + 5-Amino-6--5-phosphoribosylaminouracil  (cytosol)

3. 5-amino-6-(5-phosphoribitylamino)uracil:NADP+ 1'-oxidoreductase, EC 1.1.1.193
   NADPH + H+ + 5-Amino-6--5-phosphoribosylaminouracil → NADP + 5-Amino-6--5-phosphoribitylaminouracil  (cytosol)

4. pyrimidine phosphatase, EC 3.1.3.-, 3.1.3.104
   H2O + 5-Amino-6--5-phosphoribitylaminouracil → Phosphate + 4--1-D-Ribitylamino-5-aminouracil  (cytosol)

5. 5-amino-6-(D-ribitylamino)uracil butanedionetransferase, EC 2.5.1.78
   4--1-D-Ribitylamino-5-aminouracil + 3-4-dihydroxy-2-butanone4-phosphate → 2 H2O + Phosphate + H+ + 6-7-Dimethyl-8--1-D-ribityllumazine  (cytosol)

6. 6,7-Dimethyl-8-(1-D-ribityl)lumazine:6,7-dimethyl-8-(1-D-ribityl)lumazine 2,3-butanediyltransferase, EC 2.5.1.9
   H+ + 2 6-7-Dimethyl-8--1-D-ribityllumazine → Riboflavin + 4--1-D-Ribitylamino-5-aminouracil  (cytosol)

7. ATP:riboflavin 5'-phosphotransferase, EC 2.7.1.26
   ATP + Riboflavin ⇌ ADP + FMN + H+  (cytosol)
   Genes: A4U99_RS16880

8. ATP:FMN adenylyltransferase, EC 2.7.7.2
   ATP + FMN → PPi + FAD  (cytosol)
   Genes: A4U99_RS16880

9. D-ribulose 5-phosphate formate-lyase (L-3,4-dihydroxybutan-2-one 4-phosphate-forming), EC 4.1.99.12
   D-Ribulose5-phosphate → Formate + H+ + 3-4-dihydroxy-2-butanone4-phosphate  (cytosol)